Skeletal Muscle ['T3(81459)'] (ACabbia/tissueModels-distance): Cholesterol metabolism
Organism: an organism or community that the file does not name
26 reactions and 15 genes.
The model file names no subsystems; reactions are grouped by the subsystem or pathway that their identifiers have in BiGG, VMH, KEGG or MetaCyc, so a group may be only a fragment of its pathway.

reaction | equation | compartment | EC | gene rule | PMID
dimethylallyltranstransferase | prenyl diphosphate(3-) + isopentenyl diphosphate(3-) -> geranyl diphosphate(3-) + diphosphate(3-) | peroxisome | 2.5.1.1 | HGNC:3631 | -
geranyltranstransferase | geranyl diphosphate(3-) + isopentenyl diphosphate(3-) -> 2-trans,6-trans-farnesyl diphosphate(3-) + diphosphate(3-) | peroxisome | 2.5.1.10 | HGNC:3631 | -
hydroxymethylglutaryl-CoA lyase | (3S)-3-hydroxy-3-methylglutaryl-CoA -> acetoacetate + acetyl-CoA(4-) | mitochondrion | 4.1.3.4 | HGNC:21359 or HGNC:5005 | -
hydroxymethylglutaryl-CoA lyase | (3S)-3-hydroxy-3-methylglutaryl-CoA -> acetoacetate + acetyl-CoA(4-) | peroxisome | 4.1.3.4 | HGNC:5005 | -
acetyl-CoA C-acetyltransferase, mitochondrial | 2 acetyl-CoA(4-) -> acetoacetyl-CoA(4-) + coenzyme A(4-) | peroxisome | 2.3.1.9 | HGNC:94 | -
(S)-3-Hydroxy-3-methylglutaryl-CoA acetoacetyl-CoA-lyase (CoA-acetylating) Synthesis and degradation of ketone bodies / Valine, leucine and isoleucine degradation / Butanoate metabolism EC:2.3.3.10 | coenzyme A(4-) + proton + (3S)-3-hydroxy-3-methylglutaryl-CoA <-> acetoacetyl-CoA(4-) + acetyl-CoA(4-) + water | peroxisome | 2.3.3.10 | HGNC:5007 | -
Farnesyl-diphosphate:farnesyl-diphosphate farnesyltransferase Biosynthesis of steroids EC:2.5.1.21 | 2 2-trans,6-trans-farnesyl diphosphate(3-) <-> presqualene diphosphate(3-) + diphosphate(3-) | endoplasmic reticulum | - | HGNC:3629 | -
Presqualene diphosphate:farnesyl-diphosphate farnesyltransferase Biosynthesis of steroids EC:2.5.1.21 | presqualene diphosphate(3-) + proton + NADPH(4-) <-> NADP(3-) + diphosphate(3-) + squalene | endoplasmic reticulum | - | HGNC:3629 | -
C-3 sterol dehydrogenase (4-methylzymosterol) | 4beta-methylzymosterol-4alpha-carboxylic acid + NADP(3-) -> 3-dehydro-4-methylzymosterol + carbon dioxide + proton + NADPH(4-) | endoplasmic reticulum | - | HGNC:13398 | -
C-4 methyl sterol oxidase | 3-dehydro-4-methylzymosterol + NADP(3-) + dioxygen -> carbon dioxide + proton + NADPH(4-) + zymosterol intermediate 2 | endoplasmic reticulum | - | HGNC:13398 | -
C-3 sterol keto reductase (zymosterol) | proton + NADPH(4-) + zymosterol intermediate 2 -> NADP(3-) + zymosterol | endoplasmic reticulum | - | HGNC:5213 | -
lanosterol D24-reductase Biosynthesis of steroids EC:1.3.1.72 | 5alpha-cholest-7-en-3beta-ol + NADP(3-) <-> 5alpha-cholesta-7,24-dien-3beta-ol + proton + NADPH(4-) | endoplasmic reticulum | 1.3.1.72 | HGNC:2859 | -
24-dehydrocholesterol reductase [Precursor] | 5alpha-cholesta-7,24-dien-3beta-ol + FADH2(2-) -> FAD + 5alpha-cholest-7-en-3beta-ol | endoplasmic reticulum | - | HGNC:2651 or HGNC:2859 | -
Lathosterol oxidase | proton + 5alpha-cholest-7-en-3beta-ol + NADPH(4-) + dioxygen -> cholesta-5,7-dien-3beta-ol + 2 water + NADP(3-) | endoplasmic reticulum | 1.14.21.6 | HGNC:10547 or HGNC:2651 | -
7-dehydrocholesterol reductase | cholesta-5,7-dien-3beta-ol + proton + NADPH(4-) -> cholesterol + NADP(3-) | endoplasmic reticulum | 1.3.1.21 | HGNC:2860 | -
delta24-sterol reductase Biosynthesis of steroids EC:1.3.1.72 | proton + NADPH(4-) + zymosterol <-> NADP(3-) + 5alpha-cholest-8-en-3beta-ol | endoplasmic reticulum | 1.3.1.72 | HGNC:2859 | -
3-beta-hydroxysteroid-delta(8),delta(7)-isomerase | 5alpha-cholest-8-en-3beta-ol -> 5alpha-cholest-7-en-3beta-ol | endoplasmic reticulum | 5.3.3.5 | HGNC:3133 | -
Lathosterol oxidase | 5alpha-cholesta-7,24-dien-3beta-ol + proton + NADPH(4-) + dioxygen -> 7-dehydrodesmosterol + 2 water + NADP(3-) | endoplasmic reticulum | - | HGNC:10547 | -
7-dehydrocholesterol reductase | 7-dehydrodesmosterol + proton + NADPH(4-) -> desmosterol + NADP(3-) | endoplasmic reticulum | 1.3.1.21 | HGNC:2860 | -
24-dehydrocholesterol reductase [Precursor] | desmosterol + FADH2(2-) -> cholesterol + FAD | endoplasmic reticulum | - | HGNC:2859 | -
C-4 sterol methyl oxidase (4,4-dimethylzymosterol) | 14-demethyllanosterol + 3 proton + 3 NADPH(4-) + 3 dioxygen -> 4beta-methylzymosterol-4alpha-carboxylic acid + 4 water + 3 NADP(3-) | endoplasmic reticulum | - | HGNC:10545 | -
Squalene epoxidase, endoplasmic reticular (NADP) | proton + NADPH(4-) + dioxygen + squalene -> (S)-2,3-epoxysqualene + water + NADP(3-) | endoplasmic reticulum | 1.14.13.132, 1.14.14.17, 1.14.99.7 | HGNC:11279 | -
Squalene synthase | 2 2-trans,6-trans-farnesyl diphosphate(3-) + proton + NADPH(4-) -> NADP(3-) + 2 diphosphate(3-) + squalene | endoplasmic reticulum | 2.5.1.21 | HGNC:3629 | -
24-dehydrocholesterol reductase [Precursor] | FADH2(2-) + zymosterol -> FAD + 5alpha-cholest-8-en-3beta-ol | endoplasmic reticulum | - | HGNC:2859 | -
3-beta-hydroxysteroid-delta(8),delta(7)-isomerase | zymosterol -> 5alpha-cholesta-7,24-dien-3beta-ol | endoplasmic reticulum | 5.3.3.5 | HGNC:3133 | -
C-4 methyl sterol oxidase | 3-dehydro-4-methylzymosterol + NAD(1-) + dioxygen -> carbon dioxide + proton + NADH(2-) + zymosterol intermediate 2 | endoplasmic reticulum | - | HGNC:10545 or HGNC:13398 | -